One subsystem of KBase model GCF_000020905.1, a genome-scale metabolic model of Desulfurococcus amylolyticus 1221n: 3 reactions and 1 gene.
The model file names no subsystems; reactions are grouped by the subsystem or pathway that their identifiers have in BiGG, VMH, KEGG or MetaCyc, so a group may be only a fragment of its pathway.

- ATP + L-Tyrosine + L-Cysteine + 1-deoxy-D-xylulose5-phosphate → H2O + CO2 + PPi + AMP + L-Alanine + 2 H+ + 4-Methyl-5--2-phosphoethyl-thiazole + 4-Hydroxy-benzylalcohol in the cytosol. thiazole phosphate synthesis, encoded by DKAM_RS01175.
- 3 Fumarate + ProtoporphyrinogenIX → 3 Succinate + Protoporphyrin in the cytosol. protoporphyrinogen oxidase (anaerobic) (EC 1.3.3.4), no gene assigned.
- S-Adenosyl-L-methionine + 2-Demethylmenaquinone 8 → S-Adenosyl-homocysteine + H+ + Menaquinone 8 in the cytosol. S-adenosylmethione:2-demethylmenaquinone methyltransferase, no gene assigned.

Subsystem: Cofactor and Prosthetic Group Biosynthesis